One subsystem of KBase model GCF_000024605.1, a genome-scale metabolic model of Ammonifex degensii KC4: 9 reactions and 8 genes.
The model file names no subsystems; reactions are grouped by the subsystem or pathway that their identifiers have in BiGG, VMH, KEGG or MetaCyc, so a group may be only a fragment of its pathway.

- Phosphate + N-Ribosylnicotinamide <-> H+ + Nicotinamide + Ribose 1-phosphate in the cytosol. N-Ribosylnicotinamide:orthophosphate ribosyltransferase (EC 2.4.2.1), encoded by ADEG_RS05905. KEGG R02294.
- Phosphate + Nicotinate D-ribonucleoside <-> H+ + Niacin + Ribose 1-phosphate in the cytosol. Nicotinate D-ribonucleoside:orthophosphate ribosyltransferase (EC 2.4.2.1), encoded by ADEG_RS05905. KEGG R02295.
- PRPP + Niacin -> PPi + Nicotinate ribonucleotide in the cytosol. Nicotinate D-ribonucleotide:diphosphate phosphoribosyltransferase (EC 2.4.2.11), no gene assigned. KEGG R01724.
- ATP + Nicotinate ribonucleotide <-> PPi + Deamido-NAD in the cytosol. ATP:nicotinamide-nucleotide adenylyltransferase (EC 2.7.7.1, 2.7.7.18), encoded by ADEG_RS00945. KEGG R03005.
- ATP + NH3 + Deamido-NAD -> NAD + PPi + AMP + 2 H+ in the cytosol. deamido-NAD+:ammonia ligase (AMP-forming) (EC 6.3.1.5, 6.3.5.1), encoded by ADEG_RS08250. KEGG R00189.
- ATP + NAD <-> NADP + ADP + H+ in the cytosol. ATP:NAD+ 2'-phosphotransferase (EC 2.7.1.23), encoded by ADEG_RS07050. KEGG R00104.
- O2 + L-Aspartate -> H2O2 + H+ + Iminoaspartate in the cytosol. L-aspartate:oxygen oxidoreductase (EC 1.4.3.16), encoded by ADEG_RS09455. KEGG R00481.
- Glycerone-phosphate + Iminoaspartate -> 2 H2O + Phosphate + Quinolinate in the cytosol. glycerone phosphate:iminosuccinate alkyltransferase (cyclizing) (EC 2.5.1.72), encoded by ADEG_RS02150 and ADEG_RS09460. KEGG R04292.
- H+ + PRPP + Quinolinate -> CO2 + PPi + Nicotinate ribonucleotide in the cytosol. Nicotinate-nucleotide:pyrophosphate phosphoribosyltransferase (carboxylating) (EC 2.4.2.19), encoded by ADEG_RS09450. KEGG R03348.

Subsystem: Nicotinate and nicotinamide metabolism